A KEGG organism pathway
Organism: Sinorhizobium meliloti RMO17 (Prokaryotes > Bacteria > Alphaproteobacteria > Sinorhizobium)
Genes are placed on KEGG's reference pathway by orthology. The organism may not use every step.

Reaction sequence 1:
1. D-Fructose 6-phosphate => D-Glucosamine 6-phosphate. L-Glutamine + D-Fructose 6-phosphate <=> L-Glutamate + D-Glucosamine 6-phosphate (R00768, EC 2.6.1.16). Catalysed by glutamine---fructose-6-phosphate transaminase (isomerizing): DU99_01035, DU99_09045, DU99_23250.
2. D-Glucosamine 6-phosphate <=> alpha-D-Glucosamine 1-phosphate. alpha-D-Glucosamine 1-phosphate <=> D-Glucosamine 6-phosphate (R02060, EC 5.4.2.10). Catalysed by phosphoglucosamine mutase: glmM (DU99_15145).
3. alpha-D-Glucosamine 1-phosphate => N-Acetyl-alpha-D-glucosamine 1-phosphate. Acetyl-CoA + alpha-D-Glucosamine 1-phosphate <=> CoA + N-Acetyl-alpha-D-glucosamine 1-phosphate (R05332, EC 2.3.1.157). Catalysed by bifunctional UDP-N-acetylglucosamine pyrophosphorylase / glucosamine-1-phosphate N-acetyltransferase: glmU (DU99_09050).
4. N-Acetyl-alpha-D-glucosamine 1-phosphate => UDP-N-acetyl-alpha-D-glucosamine. UTP + N-Acetyl-alpha-D-glucosamine 1-phosphate <=> Diphosphate + UDP-N-acetyl-alpha-D-glucosamine (R00416, EC 2.7.7.23). Catalysed by bifunctional UDP-N-acetylglucosamine pyrophosphorylase / glucosamine-1-phosphate N-acetyltransferase: glmU.
5. UDP-N-acetyl-alpha-D-glucosamine => UDP-N-acetyl-3-(1-carboxyvinyl)-D-glucosamine. Phosphoenolpyruvate + UDP-N-acetyl-alpha-D-glucosamine <=> UDP-N-acetyl-3-(1-carboxyvinyl)-D-glucosamine + Orthophosphate (R00660, EC 2.5.1.7). Catalysed by UDP-N-acetylglucosamine 1-carboxyvinyltransferase: DU99_03110.
6. UDP-N-acetyl-3-(1-carboxyvinyl)-D-glucosamine => UDP-N-acetylmuramate. UDP-N-acetylmuramate + NAD+ <=> UDP-N-acetyl-3-(1-carboxyvinyl)-D-glucosamine + NADH + H+ (R03191, EC 1.3.1.98). Catalysed by UDP-N-acetylmuramate dehydrogenase: DU99_12215. Alternatively: UDP-N-acetylmuramate + NADP+ <=> UDP-N-acetyl-3-(1-carboxyvinyl)-D-glucosamine + NADPH + H+ (R03192, EC 1.3.1.98). Catalysed by UDP-N-acetylmuramate dehydrogenase: DU99_12215.

Reaction sequence 2:
1. alpha-D-Glucose => alpha-D-Glucose 6-phosphate. ATP + alpha-D-Glucose <=> ADP + alpha-D-Glucose 6-phosphate (R01786, EC 2.7.1.2). Catalysed by glucokinase: DU99_00830.
2. alpha-D-Glucose 6-phosphate <=> D-Glucose 1-phosphate. D-Glucose 1-phosphate <=> alpha-D-Glucose 6-phosphate (R00959, EC 5.4.2.2). Catalysed by phosphoglucomutase: DU99_15720.
3. D-Glucose 1-phosphate <=> UDP-glucose. UTP + D-Glucose 1-phosphate <=> Diphosphate + UDP-glucose (R00289, EC 2.7.7.9). Catalysed by UTP--glucose-1-phosphate uridylyltransferase: DU99_15515, DU99_28000.

Reaction sequence 3:
1. UDP-glucose => UDP-glucuronate. UDP-glucose + H2O + 2 NAD+ <=> UDP-glucuronate + 2 NADH + 2 H+ (R00286, EC 1.1.1.22). Catalysed by UDPglucose 6-dehydrogenase: DU99_05610.
2. UDP-glucuronate => UDP-D-xylose. UDP-glucuronate <=> UDP-D-xylose + CO2 (R01384, EC 4.1.1.35). Catalysed by UDP-glucuronate decarboxylase: DU99_31040, DU99_32175.
3. UDP-D-xylose <=> UDP-L-arabinose. UDP-L-arabinose <=> UDP-D-xylose (R01473, EC 5.1.3.5). Catalysed by UDP-arabinose 4-epimerase: DU99_31035.

Reaction sequence 4 (genes listed for only part of it):
1. 1,6-Anhydro-N-acetyl-beta-muramate => N-Acetylmuramic acid 6-phosphate. ATP + 1,6-Anhydro-N-acetyl-beta-muramate + H2O <=> ADP + N-Acetylmuramic acid 6-phosphate (R12755, EC 2.7.1.170). Catalysed by anhydro-N-acetylmuramic acid kinase: DU99_09525.
2. N-Acetylmuramic acid 6-phosphate => N-Acetylmuramate. Reaction R11785. No gene is listed for this step.
3. N-Acetylmuramate => N-Acetylmuramic acid alpha-1-phosphate. N-Acetylmuramate + ATP <=> N-Acetylmuramic acid alpha-1-phosphate + ADP (R11024, EC 2.7.1.221). Catalysed by N-acetylmuramate 1-kinase: DU99_00180.
4. N-Acetylmuramic acid alpha-1-phosphate => UDP-N-acetylmuramate. N-Acetylmuramic acid alpha-1-phosphate + UTP <=> UDP-N-acetylmuramate + Diphosphate (R11025, EC 2.7.7.99). Catalysed by N-acetyl-alpha-D-muramate 1-phosphate uridylyltransferase: DU99_00175.

Further reactions:
  D-Fructose 6-phosphate <=> D-Mannose 6-phosphate. D-Mannose 6-phosphate <=> D-Fructose 6-phosphate (R00772, EC 5.3.1.8). Catalysed by mannose-6-phosphate isomerase: DU99_16440.
  UDP-glucuronate <=> UDP-D-galacturonate (R01385, EC 5.1.3.6). Catalysed by UDP-glucuronate 4-epimerase: DU99_05615.
  UDP-glucose <=> UDP-alpha-D-galactose (R00291, EC 5.1.3.2). Catalysed by UDP-glucose 4-epimerase: DU99_02925, DU99_28100.
  N-Acetyl-D-glucosamine 6-phosphate => D-Glucosamine 6-phosphate. N-Acetyl-D-glucosamine 6-phosphate + H2O <=> D-Glucosamine 6-phosphate + Acetate (R02059, EC 3.5.1.25). Catalysed by N-acetylglucosamine-6-phosphate deacetylase: DU99_01040.
  N-Acetyl-D-glucosamine => N-Acetyl-alpha-D-glucosamine 1-phosphate. N-Acetyl-D-glucosamine + ATP <=> N-Acetyl-alpha-D-glucosamine 1-phosphate + ADP (R08968, EC 2.7.1.162, 2.7.1.-). Catalysed by N-acetylmuramate 1-kinase: DU99_00180.
  D-Glucosamine => D-Glucosamine 6-phosphate. ATP + D-Glucosamine <=> ADP + D-Glucosamine 6-phosphate (R01961, EC 2.7.1.8). Catalysed by glucosamine kinase: DU99_01025.
  Chitobiose => N-Acetyl-D-glucosamine. Chitobiose + H2O <=> 2 N-Acetyl-D-glucosamine (R00022, EC 3.2.1.52). Catalysed by beta-N-acetylhexosaminidase: DU99_07990; hexosaminidase: DU99_29265.
  N-Acetylmuramic acid 6-phosphate <=> N-Acetyl-D-glucosamine 6-phosphate. (R)-Lactate + N-Acetyl-D-glucosamine 6-phosphate <=> N-Acetylmuramic acid 6-phosphate + H2O (R08555, EC 4.2.1.126). Catalysed by N-acetylmuramic acid 6-phosphate etherase: DU99_01020.
  alpha-D-Glucose 6-phosphate <=> beta-D-Fructose 6-phosphate (R02740, EC 5.3.1.9). Catalysed by glucose-6-phosphate isomerase: DU99_02580; glucose-6-phosphate isomerase, archaeal: DU99_14175, DU99_27690.
  alpha-D-Glucose 6-phosphate <=> D-Fructose 6-phosphate (R13199, EC 5.3.1.9). Catalysed by glucose-6-phosphate isomerase: DU99_02580; glucose-6-phosphate isomerase, archaeal: DU99_14175, DU99_27690.
  D-Glucose 1-phosphate <=> ADP-glucose. ATP + D-Glucose 1-phosphate <=> Diphosphate + ADP-glucose (R00948, EC 2.7.7.27). Catalysed by glucose-1-phosphate adenylyltransferase: DU99_15710.
  D-Glucose 1-phosphate <=> CDP-glucose. CTP + D-Glucose 1-phosphate <=> Diphosphate + CDP-glucose (R00956, EC 2.7.7.33). Catalysed by glucose-1-phosphate cytidylyltransferase: DU99_27325.
  D-Glucose 1-phosphate => dTDP-glucose. dTTP + D-Glucose 1-phosphate <=> Diphosphate + dTDP-glucose (R02328, EC 2.7.7.24). Catalysed by glucose-1-phosphate thymidylyltransferase: DU99_28915.
  UDP-glucose => UDP-6-sulfoquinovose. UDP-glucose + Sulfite <=> UDP-6-sulfoquinovose + H2O (R05775, EC 3.13.1.1). Catalysed by UDP-sulfoquinovose synthase: DU99_15200.
  1,4-beta-D-Xylan => D-Xylose. D-Xylose + 1,4-beta-D-Xylan <=> 1,4-beta-D-Xylan + H2O (R01433, EC 3.2.1.37). Catalysed by xylan 1,4-beta-xylosidase: DU99_10420.
  Arabinan => L-Arabinose. Arabinan + H2O <=> Arabinan + L-Arabinose (R01762, EC 3.2.1.55). Catalysed by alpha-L-arabinofuranosidase: DU99_28185.
  D-Mannose => D-Mannose 6-phosphate. Protein N(pi)-phospho-L-histidine + D-Mannose <=> Protein histidine + D-Mannose 6-phosphate (R02630, EC 2.7.1.191). Catalysed by mannose PTS system EIIA component: DU99_00200.
  D-Fructose => D-Fructose 6-phosphate. ATP + D-Fructose <=> ADP + D-Fructose 6-phosphate (R00760, EC 2.7.1.4). Catalysed by fructokinase: DU99_02575, DU99_16450.

Compounds on the reference map, across all species:
UDP-glucose; D-Glucose; UDP-N-acetyl-alpha-D-glucosamine; UDP-alpha-D-galactose; D-Fructose 6-phosphate; D-Fructose; GDP-mannose; D-Glucose 1-phosphate; CMP-N-acetylneuraminate; N-Acetyl-D-glucosamine; D-Mannose; UDP-glucuronate; D-Xylose; UDP-D-xylose; D-Glucuronate; UDP-N-acetyl-D-galactosamine; D-Arabinose; L-Arabinose; alpha-D-Glucose; N-Acetylneuraminate; D-Mannose 6-phosphate; GDP-L-fucose; D-Glucosamine; D-Galacturonate; D-Glucosamine 6-phosphate; N-Acetyl-D-glucosamine 6-phosphate; GDP-glucose; alpha-D-Galactose 1-phosphate; Chitin; ADP-glucose; CDP-glucose; UDP-D-galacturonate; D-Mannose 1-phosphate; N-Acetyl-D-mannosamine; alpha-D-Glucose 6-phosphate; Pectin; Chitosan; UDP-L-arabinose; GDP-D-mannuronate; alpha-D-Galactose; Ferricytochrome b5; Ferrocytochrome b5; L-Fucose; UDP-N-acetylmuramate; N-Acetyl-D-galactosamine; UDP-N-acetyl-D-mannosamine; CDP-4-dehydro-6-deoxy-D-glucose; GDP-4-dehydro-6-deoxy-D-mannose; UDP-apiose; Chitobiose; CDP-abequose; UDP-L-rhamnose; GDP-L-galactose; 1,4-beta-D-Xylan; Arabinan; N-Acetylmuramate; GDP-6-deoxy-D-talose; L-Fucose 1-phosphate; GDP-6-deoxy-D-mannose; N-Glycoloyl-neuraminate; CDP-3,6-dideoxy-D-glucose; CDP-3,6-dideoxy-D-mannose; CMP-N-glycoloylneuraminate; UDP-alpha-D-galactofuranose; beta-L-Arabinose 1-phosphate; 1-Phospho-alpha-D-galacturonate; UDP-4-dehydro-6-deoxy-D-glucose; N-Acetyl-D-mannosamine 6-phosphate; CDP-4-dehydro-3,6-dideoxy-D-glucose; N-Acetyl-alpha-D-glucosamine 1-phosphate; UDP-N-acetyl-2-amino-2-deoxy-D-glucuronate; UDP-2-acetamido-4-dehydro-2,6-dideoxyglucose; UDP-2-acetamido-4-amino-2,4,6-trideoxy-alpha-D-glucose; UDP-N-acetyl-3-(1-carboxyvinyl)-D-glucosamine; D-Glucuronate 1-phosphate; D-Glucosaminide; alpha-D-Glucosamine 1-phosphate; UDP-N-acetyl-D-mannosaminouronate; N-Acetylneuraminate 9-phosphate; D-Galactosamine 6-phosphate; UDP-6-sulfoquinovose; UDP-N-acetyl-D-galactosaminuronic acid; GDP-L-gulose; UDP-L-Ara4N; UDP-L-Ara4FN; UDP-L-Ara4O; Undecaprenyl phosphate alpha-L-Ara4FN; Undecaprenyl phosphate alpha-L-Ara4N; alpha-D-Arabinopyranose 1-phosphate; N-Acetylmuramic acid 6-phosphate; GDP-D-arabinopyranose; CDP-4-dehydro-3,6-dideoxy-D-glucose epimer; CDP-ascarylose; UDP-4-keto-rhamnose; N-Acetyl-alpha-D-galactosamine 1-phosphate; UDP-L-arabinofuranose; UDP-2,3-diacetamido-2,3-dideoxy-alpha-D-glucuronate; UDP-2,3-diacetamido-2,3-dideoxy-alpha-D-mannuronate; 1,6-Anhydro-N-acetyl-beta-muramate; UDP-2-acetamido-2,6-dideoxy-beta-L-arabino-hexos-4-ulose; UDP-4-amino-4,6-dideoxy-N-acetyl-beta-L-altrosamine; UDP-2,4-bis(acetamido)-2,4,6-trideoxy-beta-L-altropyranose; 2,4-Bis(acetamido)-2,4,6-trideoxy-beta-L-altropyranose; Pseudaminic acid; CMP-pseudaminic acid; UDP-N,N'-diacetylbacillosamine; UDP-2-acetamido-3-amino-2,3-dideoxy-alpha-D-glucuronate; UDP-2-acetamido-2-deoxy-alpha-D-ribo-hex-3-uluronate; N,N'-Diacetyllegionaminate; CMP-N,N'-diacetyllegionaminate; 2,4-Diacetamido-2,4,6-trideoxy-D-mannopyranose; GDP-4-amino-4,6-dideoxy-alpha-D-mannose; GDP-4-acetamido-4,6-dideoxy-alpha-D-mannose; 3-Deoxy-D-glycero-D-galacto-non-2-ulopyranosonate; N-Acetylmuramic acid alpha-1-phosphate; 3-Deoxy-D-glycero-D-galacto-non-2-ulopyranosonate 9-phosphate; CMP-3-deoxy-D-glycero-D-galacto-non-2-ulopyranosonate; alpha-D-Galactosamine 1-phosphate; UDP-N-acetyl-alpha-D-xylosamine

This pathway is Amino sugar and nucleotide sugar metabolism - Sinorhizobium meliloti RMO17.
KEGG pathway smer00520
Class: Metabolism > Carbohydrate metabolism

Modules complete in this genome:
  UDP-Glc biosynthesis, Glc => UDP-Glc (M00549)
  UDP-GlcNAc biosynthesis, prokaryotes, Fru-6P => UDP-GlcNAc (M00909)
  UDP-MurNAc biosynthesis, Fru-6P => UDP-MurNAc (M00995)
  UDP-Xyl/L-Ara biosynthesis, UDP-Glc => UDP-Xyl => UDP-L-Ala (M00997)
  UDP-GlcA/GalA biosynthesis, UDP-Glc => UDP-GlcA => UDP-GalA (M00999)

Related pathways:
  Glycolysis / Gluconeogenesis; Pentose and glucuronate interconversions; Fructose and mannose metabolism; Galactose metabolism; Ascorbate and aldarate metabolism; Starch and sucrose metabolism; Polyketide sugar unit biosynthesis; Acarbose and validamycin biosynthesis; Lipopolysaccharide biosynthesis; Peptidoglycan biosynthesis
